Alanine, aspartate and glutamate metabolism in Lactiplantibacillus plantarum
Subsystem of Lactobacillus plantarum strain RI-011 (Tjmoutinho/Lactobacillus), a genome-scale metabolic model of Lactiplantibacillus plantarum. It holds 14 reactions and 20 genes.
The model file names no subsystems; reactions are grouped by the subsystem or pathway that their identifiers have in BiGG, VMH, KEGG or MetaCyc, so a group may be only a fragment of its pathway.

- H2O + NADP + 4-Oxobutanoate → NADPH + Succinate + 2 H+ in the cytosol. Succinate-semialdehyde:NADP+ oxidoreductase (EC 1.2.1.16, 1.2.1.79), encoded by 1590_._360_._peg_._334.
- H2O + N-Acetyl-L-aspartate ⇌ Acetate + L-Aspartate in the cytosol. N-Acetyl-L-aspartate amidohydrolase (EC 3.5.1.15), encoded by 1590_._360_._peg_._1689.
- H2O + ATP + L-Aspartate + L-Glutamine → PPi + AMP + L-Glutamate + 2 H+ + L-Asparagine in the cytosol. L-aspartate:L-glutamine amido-ligase (AMP-forming) (EC 6.3.5.4), encoded by 1590_._360_._peg_._2599 or 1590_._360_._peg_._339.
- ATP + NH3 + L-Glutamate → ADP + Phosphate + L-Glutamine + H+ in the cytosol. L-Glutamate:ammonia ligase (ADP-forming) (EC 6.3.1.2), encoded by 1590_._360_._peg_._552.
- H2O + NADP + L-Glutamate ⇌ NADPH + NH3 + 2-Oxoglutarate + H+ in the cytosol. L-Glutamate:NADP+ oxidoreductase (deaminating) (EC 1.4.1.3, 1.4.1.4), encoded by 1590_._360_._peg_._2808.
- 2-Oxoglutarate + L-Aspartate ⇌ L-Glutamate + Oxaloacetate in the cytosol. L-Aspartate:2-oxoglutarate aminotransferase (EC 2.6.1.1), encoded by 1590_._360_._peg_._1241 or 1590_._360_._peg_._1242 or 1590_._360_._peg_._1583 or 1590_._360_._peg_._1585 or 1590_._360_._peg_._2508 or 1590_._360_._peg_._2879 or 1590_._360_._peg_._691.
- L-Glutamate + H+ → CO2 + GABA in the cytosol. L-glutamate 1-carboxy-lyase (4-aminobutanoate-forming) (EC 4.1.1.15), encoded by 1590_._360_._peg_._2186.
- H2O + L-Asparagine → NH3 + L-Aspartate in the cytosol. L-Asparagine amidohydrolase (EC 3.5.1.1, 3.5.1.38), encoded by 1590_._360_._peg_._1196.
- ATP + NH3 + L-Aspartate → PPi + AMP + 2 H+ + L-Asparagine in the cytosol. L-Aspartate:ammonia ligase (AMP-forming) (EC 6.3.1.1, 6.3.5.4), encoded by 1590_._360_._peg_._2578.
- ATP + L-Aspartate + Citrulline ⇌ PPi + AMP + 2 H+ + L-Argininosuccinate in the cytosol. L-Citrulline:L-aspartate ligase (AMP-forming) (EC 6.3.4.5), encoded by 1590_._360_._peg_._20.
- L-Argininosuccinate ⇌ L-Arginine + Fumarate in the cytosol. 2-(Nomega-L-arginino)succinate arginine-lyase (fumarate-forming) (EC 4.3.2.1), encoded by 1590_._360_._peg_._19.
- L-Aspartate ⇌ NH3 + Fumarate in the cytosol. L-Aspartate ammonia-lyase (EC 3.5.1.38, 4.3.1.1), encoded by 1590_._360_._peg_._1508.
- H2O + NAD + 4-Oxobutanoate → NADH + Succinate + 2 H+ in the cytosol. Succinate-semialdehyde:NAD+ oxidoreductase (EC 1.2.1.16, 1.2.1.24), encoded by 1590_._360_._peg_._334.
- H2O + 2 ATP + CO2 + NH3 ⇌ 2 ADP + Phosphate + 3 H+ + Carbamoylphosphate in the cytosol. Carbon-dioxide:ammonia ligase (ADP-forming,carbamate-phosphorylating) (EC 6.3.4.16, 6.3.4.16-), encoded by 1590_._360_._peg_._1289.